Pathway: Flagellar assembly - Winogradskyella sp. J14-2
KEGG pathway wij02040
Organism: Winogradskyella sp. J14-2 (Prokaryotes > Bacteria > Bacteroidota > Winogradskyella)
Derived from the reference map by orthology, which does not show that the pathway is active here.
Class: Cellular Processes > Cell motility

Genes
* BWZ20_03005: hypothetical protein [K02557]
* BWZ20_07815: cell envelope biogenesis protein OmpA [K02557]
* BWZ20_07630: cell envelope biogenesis protein OmpA [K02557]
* BWZ20_06240: RNA polymerase subunit sigma [K03086]
* BWZ20_10760: RNA polymerase subunit sigma [K03086]
* BWZ20_07650: RNA polymerase sigma-54 factor [K03092]
